Glycolysis / Gluconeogenesis in Gemmiger formicilis (metagenomic species pangenome msp_0374)
Subsystem of Gut microbiome atlas model msp_0374, a genome-scale metabolic model of Gemmiger formicilis (metagenomic species pangenome msp_0374). It holds 21 reactions.
The model file names no subsystems; reactions are grouped by the subsystem or pathway that their identifiers have in BiGG, VMH, KEGG or MetaCyc, so a group may be only a fragment of its pathway.

- ATP + Oxaloacetate + H+ -> ADP + CO2 + Phosphoenolpyruvate in the cytosol. ATP:oxaloacetate carboxy-lyase (transphosphorylating) (EC 4.1.1.49), no gene assigned.
- ADP + Phosphoenolpyruvate -> ATP + Pyruvate in the cytosol. ATP:pyruvate O2-phosphotransferase (EC 2.7.1.40), no gene assigned.
- Pyruvate + TPP + H+ -> CO2 + 2-Hydroxyethyl-ThPP in the cytosol. pyruvate:thiamin diphosphate acetaldehydetransferase (EC 1.2.4.1, 2.2.1.6, 4.1.1.1), no gene assigned.
- NADH + Pyruvate + H+ -> NAD + L-Lactate in the cytosol. (S)-Lactate:NAD+ oxidoreductase (EC 1.1.1.27), no gene assigned.
- CoA + Pyruvate + 2 Oxidizedferredoxin -> CO2 + Acetyl-CoA + 2 H+ + 2 Reducedferredoxin in the cytosol. pyruvate:ferredoxin 2-oxidoreductase (CoA-acetylating) (EC 1.2.7.1), no gene assigned.
- 2-Phospho-D-glycerate <-> H2O + Phosphoenolpyruvate in the cytosol. 2-Phospho-D-glycerate hydro-lyase (EC 4.2.1.11), no gene assigned.
- NAD + Ethanol <-> NADH + H+ + Acetaldehyde in the cytosol. Ethanol:NAD+ oxidoreductase (EC 1.1.1.1, 1.1.1.71), no gene assigned.
- Glucose-1-phosphate <-> D-glucose-6-phosphate in the cytosol. alpha-D-Glucose 1-phosphate 1,6-phosphomutase (EC 5.4.2.2, 5.4.2.5), no gene assigned.
- D-glucose-6-phosphate <-> beta-D-Glucose 6-phosphate in the cytosol. alpha-D-Glucose 6-phosphate ketol-isomerase (EC 5.1.3.15, 5.3.1.9), no gene assigned.
- beta-D-Glucose 6-phosphate <-> D-fructose-6-phosphate in the cytosol. beta-D-Glucose 6-phosphate ketol-isomerase (EC 5.3.1.9), no gene assigned.
- Glyceraldehyde3-phosphate <-> Glycerone-phosphate in the cytosol. D-Glyceraldehyde-3-phosphate ketol-isomerase (EC 5.3.1.1), no gene assigned.
- NAD + Phosphate + Glyceraldehyde3-phosphate <-> NADH + 1,3-Bisphospho-D-glycerate in the cytosol. D-Glyceraldehyde-3-phosphate:NAD+ oxidoreductase(phosphorylating) (EC 1.2.1.12, 1.2.1.13, 1.2.1.59), no gene assigned.
- ADP + 1,3-Bisphospho-D-glycerate -> ATP + H+ + 3-Phosphoglycerate in the cytosol. ATP:3-phospho-D-glycerate 1-phosphotransferase (EC 2.7.2.3), no gene assigned.
- 2-Phospho-D-glycerate <-> 3-Phosphoglycerate in the cytosol. 2-Phospho-D-glycerate 2,3-phosphomutase (EC 5.4.2.1, 5.4.2.4), no gene assigned.
- D-Glucose <-> beta-D-Glucose in the cytosol. alpha-D-Glucose 1-epimerase (EC 5.1.3.3), no gene assigned.
- ATP + beta-D-Glucose -> ADP + beta-D-Glucose 6-phosphate in the cytosol. ATP:D-glucose 6-phosphotransferase (EC 2.7.1.1, 2.7.1.2), no gene assigned.
- D-Glucose + H+ + Protein N-pros-phosphohistidine -> D-glucose-6-phosphate + Protein histidine in the cytosol. Protein-N(pai)-phosphohistidine:sugar N(pai)-phosphotransferase (EC 2.7.1.69), no gene assigned.
- H+ + Salicin + Protein N-pros-phosphohistidine -> Salicin-6P + Protein histidine in the cytosol. Protein-N(pai)-phosphohistidine:sugar N(pai)-phosphotransferase (EC 2.7.1.69), no gene assigned.
- H2O + Salicin-6P -> beta-D-Glucose 6-phosphate + Saligenin in the cytosol. Salicin 6-phosphate glucohydrolase (EC 3.2.1.86), no gene assigned.
- H+ + Ursin + Protein N-pros-phosphohistidine -> Arbutin-6P + Protein histidine in the cytosol. Protein-N(pai)-phosphohistidine:sugar N(pai)-phosphotransferase (EC 2.7.1.69), no gene assigned.
- H2O + Arbutin-6P -> Quinol + beta-D-Glucose 6-phosphate in the cytosol. Arbutin 6-phosphate glucohydrolase (EC 3.2.1.86), no gene assigned.